A KEGG organism pathway
Organism: Clostridium kluyveri NBRC 12016 (Prokaryotes > Bacteria > Clostridia > Clostridium)
Projected from a reference pathway through KEGG orthologs, so not all of it need apply to this organism.

## Reactions
  2,4-Diamino-6-nitrotoluene <=> 2,4-Diamino-6-hydroxylaminotoluene (R08034, EC 1.2.7.1, 1.2.7.4). Catalysed by pyruvate ferredoxin oxidoreductase alpha subunit: CKR_2647; pyruvate ferredoxin oxidoreductase beta subunit: CKR_2646; pyruvate ferredoxin oxidoreductase delta subunit: CKR_2648; pyruvate ferredoxin oxidoreductase gamma subunit: CKR_2649; anaerobic carbon-monoxide dehydrogenase catalytic subunit: CKR_1887.

Name of this pathway: Nitrotoluene degradation - Clostridium kluyveri NBRC 12016
KEGG pathway ckr00633
Class: Metabolism > Xenobiotics biodegradation and metabolism
